L-homoserine biosynthesis in an organism or community that the file does not name
Subsystem of 378_genome (pavan-kumar-s/community_modelling), a genome-scale metabolic model of an organism or community that the file does not name. It holds 4 reactions and 2 genes.

reaction | equation | compartment | EC | gene rule | PMID
ATP:L-aspartate 4-phosphotransferase | ATP + L-Aspartate ⇌ ADP + 4-Phospho-L-aspartate | cytosol | 2.7.2.4 | NODE_4_103806_101386 | -
L-Aspartate-4-semialdehyde:NADP+ oxidoreductase (phosphorylating) | Phosphate + NADP + L-Aspartate4-semialdehyde ⇌ H+ + NADPH + 4-Phospho-L-aspartate | cytosol | 1.2.1.11 | NODE_3_906404_907393 | -
L-Homoserine:NAD+ oxidoreductase | H+ + NADH + L-Aspartate4-semialdehyde → NAD + L-Homoserine | cytosol | 1.1.1.3 | NODE_4_103806_101386 | -
L-Homoserine:NADP+ oxidoreductase | H+ + NADPH + L-Aspartate4-semialdehyde → NADP + L-Homoserine | cytosol | 1.1.1.3 | NODE_4_103806_101386 | -